One subsystem of Model Exported from COBRA Toolbox (emilpaulitz/PCM), a genome-scale metabolic model of an organism or community that the file does not name: 5 reactions and 2 genes.

reaction | equation | compartment | EC | gene rule | PMID
Phosphoglucomutase | beta-D-glucose 6-phosphate <=> Glucose 1-phosphate | chloroplast | 5.4.2.2 | ATZin9_5G50290 | -
alpha-D-glucose 1,6-phosphomutase | 2 H+, proton + Glucose 1-phosphate <=> D-Glucose 6-phosphate | chloroplast | 5.4.2.2 | ATZin9_5G50290 | -
UDP-glucose:alpha-D-galactose-1-phosphate uridylyltransferase | UDP-Glucose + alpha-D-Galactose 1-phosphate <=> UDP-alpha-D-galactose + 2 H+, proton + Glucose 1-phosphate | chloroplast | 2.7.7.12 | - | -
UDPG epimerase | UDP-Glucose <=> UDP-alpha-D-galactose | chloroplast | 5.1.3.2 | ATZin9_2G39150 | -
ATP:alpha-D-galactose 1-phosphotransferase | Adenosine 5-triphosphate + H+, proton + alpha-D-Galactose <=> Adenosine 5-diphosphate + alpha-D-Galactose 1-phosphate | chloroplast | 2.7.1.6 | - | -

Genes: ATZin9_5G50290, ATZin9_2G39150

Subsystem: MetaCyc:D-galactose degradation I (Leloir pathway)